Bifidobacterium_adolescentis (ChildrenGutMicrobialGEMs), a genome-scale metabolic model of Bifidobacterium adolescentis: subsystems with one or two reactions

- H+ + ATP + Acetate <-> Acetylphosphate + ADP in the cytosol. ATP:acetate phosphotransferase (EC 2.7.2.1), no gene assigned.
- H+ + Acetyl-CoA + Phosphate <-> Acetylphosphate + CoA in the cytosol. Acetyl-CoA:orthophosphate acetyltransferase (EC 2.3.1.8), no gene assigned.
Subsystem: Taurine and hypotaurine metabolism

- H+ + 4-Carboxymuconolactone -> 3-oxoadipate-enol-lactone + CO2 in the cytosol. 4-Carboxymuconolactone carboxy-lyase (EC 4.1.1.44), no gene assigned.
Subsystem: Benzoate degradation

- H+ + ATP + Lipoate <-> PPi + Lipoyl-AMP in the cytosol. ATP:lipoate adenylyltransferase (EC 2.7.7.63), no gene assigned.
Subsystem: Lipoic acid metabolism

- ATP + D-fructose-6-phosphate <-> ADP + D-fructose-1,6-bisphosphate in the cytosol. ATP:D-fructose-6-phosphate 1-phosphotransferase (EC 2.7.1.11), no gene assigned.
- D-fructose-1,6-bisphosphate <-> Glyceraldehyde3-phosphate + Glycerone-phosphate in the cytosol. D-Fructose-1,6-bisphosphate D-glyceraldehyde-3-phosphate-lyase (EC 4.1.2.13), no gene assigned.
Subsystem: Methane metabolism

- H2O + 4-Nitrophenyl phosphate -> H+ + Phosphate + PNP in the cytosol. 4-Nitrophenyl phosphate phosphohydrolase (EC 3.1.3.1), no gene assigned.
Subsystem: Aminobenzoate degradation

- L-Alanine <-> D-Alanine in the cytosol. L-Alanine racemase (EC 5.1.1.1), no gene assigned.
- ATP + 2 D-Alanine -> H+ + ADP + Phosphate + Ala-Ala in the cytosol. D-AlanineD-Alanine ligase (ADP-forming) (EC 6.3.2.4), no gene assigned.
Subsystem: D-Alanine metabolism

- H2O + Inositol 4-phosphate -> H+ + Phosphate + L-Inositol in the cytosol. myo-Inositol 4-phosphate phosphahydrolase (EC 3.1.3.25), no gene assigned.
- H2O + Inositol 1-phosphate -> H+ + Phosphate + L-Inositol in the cytosol. myo-Inositol 1-phosphate phosphahydrolase (EC 3.1.3.25), no gene assigned.
Subsystem: Inositol phosphate metabolism

- Acetaldehyde + CoA + NAD <-> H+ + Acetyl-CoA + NADH in the cytosol. acetaldehyde:NAD+ oxidoreductase (CoA-acetylating) (EC 1.2.1.10), no gene assigned.
- 2-Oxoglutarate + L-Phenylalanine <-> L-Glutamate + Phenylpyruvate in the cytosol. L-Phenylalanine:2-oxoglutarate aminotransferase (EC 2.6.1.1), no gene assigned.
Subsystem: Phenylalanine metabolism

- NAD + Glycerol <-> H+ + NADH + D-Glyceraldehyde in the cytosol. Glycerol:NAD+ oxidoreductase (EC 1.1.1.-), no gene assigned.
Subsystem: Glycerolipid metabolism

- H+ + ATP + CoA + Acetoacetate -> PPi + AMP + Acetoacetyl-CoA in the cytosol. Acetoacetate:CoA ligase (AMP-forming) (EC 6.2.1.16), no gene assigned.
Subsystem: Butanoate metabolism

- D-fructose-1-phosphate <-> Glycerone-phosphate + D-Glyceraldehyde in the cytosol. D-Fructose 1-phosphate D-glyceraldehyde-3-phosphate-lyase (EC 4.1.2.13), no gene assigned.
Subsystem: Fructose and mannose metabolism

- Citrate <-> Isocitrate in the cytosol. citrate hydro-lyase (EC 4.2.1.3), no gene assigned.
Subsystem: Carbon metabolism

- H+ + NADPH + FMN -> NADP + FMNH2 in the cytosol. FMNH2:NADP+ oxidoreductase (EC 1.5.1.-), no gene assigned.
Subsystem: Butirosin and neomycin biosynthesis

- H2O + 2-Phosphoglycolate -> H+ + Phosphate + Glycolate in the cytosol. 2-Phosphoglycolate phosphohydrolase (EC 3.1.3.18), no gene assigned.
- Isocitrate -> Succinate + Glyoxalate in the cytosol. Isocitrate glyoxylate-lyase (EC 4.1.3.1), encoded by unknown gene.
Subsystem: Glyoxylate and dicarboxylate metabolism

- Fumarate + FADH2 -> Succinate + FAD in the cytosol. Succinate:(acceptor) oxidoreductase (EC 1.3.99.1), no gene assigned.
Subsystem: Carbon fixation pathways in prokaryotes

- 2-Aminoadipate 6-semialdehyde -> H+ + H2O + delta1-Piperideine-6-L-carboxylate in the cytosol. 2-Aminoadipate 6-semialdehyde (EC 1.4.1.18), encoded by unknown gene.
Subsystem: Tropane, piperidine and pyridine alkaloid biosynthesis

- 2-Oxo-6-aminocaproate -> H+ + H2O + delta1-Piperideine-2-carboxylate in the cytosol. 6-Amino-2-oxohexanoate cyclation, encoded by unknown gene.
Subsystem: Lysine degradation

- 3 H+ + 2 NADH + L-Histidine -> H2O + 2 NAD + L-Histidinol in the cytosol. L-Histidinol:NAD+ oxidoreductase (EC 1.1.1.23), encoded by unknown gene.
Subsystem: Biosynthesis of amino acids

- H+ + L-Aspartate -> CO2 + beta-Alanine in the cytosol. L-Aspartate 1-carboxy-lyase (EC 4.1.1.11), encoded by unknown gene.
Subsystem: beta-Alanine metabolism